incomplete reductive TCA cycle in an organism or community that the file does not name
Subsystem of GCA_003269275.1 (dienerlab/2026_strain_course), a genome-scale metabolic model of an organism or community that the file does not name. It holds 3 reactions and 5 genes.

reaction | equation | compartment | EC | gene rule | PMID
pyruvate ferredoxin oxidoreductase | H+ + CO2 + Acetyl-CoA + 2 Reducedferredoxin ⇌ Pyruvate + CoA + 2 Oxidizedferredoxin | cytosol | 1.2.7.1 | - | -
Pyruvate:carbon-dioxide ligase (ADP-forming) | Pyruvate + ATP + H2CO3 → Phosphate + H+ + ADP + Oxaloacetate | cytosol | 6.4.1.1 | QLTS01000008_1_95 | -
2-oxoglutarate synthase | H+ + CO2 + Succinyl-CoA + 2 Reducedferredoxin ⇌ 2-Oxoglutarate + CoA + 2 Oxidizedferredoxin | cytosol | 1.2.7.3 | (QLTS01000002_1_89 or QLTS01000019_1_2) and (QLTS01000002_1_90 or QLTS01000019_1_3) | -